One subsystem of Model Exported from COBRA Toolbox (HaijiaoShi/BIM), a genome-scale metabolic model of an organism or community that the file does not name: 4 reactions.
The model file names no subsystems; reactions are grouped by the subsystem or pathway that their identifiers have in BiGG, VMH, KEGG or MetaCyc, so a group may be only a fragment of its pathway.

1. 3-Hydroxyphenylacetate,NADH:oxygen oxidoreductase (3-hydroxylating)
   3hoxpac + H+ + NADH + Oxygen => 34dhpha + H2O + NAD+  (cytosol)

2. 3-Hydroxyphenylacetate,NADH:oxygen oxidoreductase (3-hydroxylating) (reversible)
   34dhpha + H2O + NAD+ => 3hoxpac + H+ + NADH + Oxygen  (cytosol)

3. 4-hydroxyphenylacetate,NADH:oxygen oxidoreductase (3-hydroxylating) (reversible)
   34dhpha + H2O + NAD+ => 4hoxpac + H+ + NADH + Oxygen  (cytosol)

4. 4-hydroxyphenylacetate,NADH:oxygen oxidoreductase (3-hydroxylating)
   4hoxpac + H+ + NADH + Oxygen => 34dhpha + H2O + NAD+  (cytosol)

Subsystem: Tyrosine metabolism